One subsystem of Path2Models BMID000000141342, a genome-scale metabolic model of Caulobacter crescentus (strain ATCC 19089 / CB15): 2 reactions and 1 gene.
The model assigns no subsystems; reactions are grouped by the KEGG pathway of their KEGG reaction, so a group may be only a fragment of its pathway. Arrows are two-way because the pipeline did not curate directions.

1. 3alpha,7alpha-dihydroxy-5beta-cholestanoyl-CoA 25-epimerase, EC 5.1.99.4
   (25R)-3alpha,7alpha-dihydroxy-5beta-cholestan-26-oyl-CoA(4-) <=> (25S)-3α,7α-dihydroxy-5β-cholestanoyl-CoA  (intracellular)
   Genes: CC_1841

2. 3alpha,7alpha,12alpha-trihydroxy-5beta-cholestan-26-oyl-CoA 25-epimerase, EC 5.1.99.4
   (25R)-3alpha,7alpha,12alpha-trihydroxy-5beta-cholestan-26-oyl-CoA(4-) <=> (25S)-3α,7α,12α-trihydroxy-5β-cholestanoyl-CoA  (intracellular)
   Genes: CC_1841

Subsystem: Primary bile acid biosynthesis